One subsystem of AGORA2 Streptococcus mutans TCI 191, a genome-scale metabolic model of Streptococcus mutans TCI 191, version 2.01: 5 reactions and 11 genes.

1. 3, 4-Dihydroxyphenylethyleneglycol:NAD+ Oxidoreductase, EC 1.1.1.1
   3,4-Dihydroxymandelaldehyde + H+ + NADH <-> 3,4-Dihydroxyphenylethyleneglycol + NAD+  (cytosol)
   Genes: K9I_RS0100640 or K9I_RS0108075
   Rhea 31150; KEGG R04880; MetaNetX MNXR94833

2. prephenate dehydrogenase, EC 1.3.1.12
   NAD+ + Prephenate -> 3-(4-hydroxyphenyl)pyruvate + CO2 + NADH  (cytosol)
   Genes: WP_002271132.1 or K9I_RS0103345
   MetaNetX MNXR4402

3. Tyrosine Transaminase, EC 2.6.1.1, 2.6.1.5, 2.6.1.57, 2.6.1.9
   2-Oxoglutarate + L-tyrosine <-> 3-(4-hydroxyphenyl)pyruvate + L-glutamate  (cytosol)
   Genes: (WP_019313298.1 or K9I_RS0103490 or K9I_RS0102765 or K9I_RS0105745) or K9I_RS0100140 or (K9I_RS0105560 and unknown gene)
   KEGG R00734; MetaNetX MNXR105000

4. PrephenateNADP+ oxidoreductase(decarboxylating), EC 1.3.1.13
   NADP+ + Prephenate -> 3-(4-hydroxyphenyl)pyruvate + CO2 + NADPH  (cytosol)
   Genes: K9I_RS0103345 or WP_002271132.1
   MetaNetX MNXR4403

5. ATP:[protein]-L-tyrosine O-phosphotransferase (receptor-type)
   ATP + H+ + Protein tyrosine <-> Protein Tyrosine Phosphate + ADP  (cytosol)
   Genes: WP_019313225.1

Genes: K9I_RS0100640, K9I_RS0108075, WP_002271132.1, K9I_RS0103345, WP_019313225.1, WP_019313298.1, K9I_RS0103490, K9I_RS0102765, K9I_RS0105745, K9I_RS0100140, K9I_RS0105560

Subsystem: Tyrosine metabolism